Pyruvate metabolism in Apilactobacillus kunkeei DSM 12361 = ATCC 700308
Subsystem of Lactobacillus kunkeei DSM 12361 = ATCC 700308 (Tjmoutinho/Lactobacillus), a genome-scale metabolic model of Apilactobacillus kunkeei DSM 12361 = ATCC 700308. It holds 7 reactions and 7 genes.
The model file names no subsystems; reactions are grouped by the subsystem or pathway that their identifiers have in BiGG, VMH, KEGG or MetaCyc, so a group may be only a fragment of its pathway.

1. (R)-Lactate:ferricytochrome-c 2-oxidoreductase (rxn00146_c), EC 1.1.2.4
   2 Cytochrome c3+ + D-Lactate <=> Pyruvate + 2 H+ + 2 Cytochrome c2+  (cytosol)
   Genes: 1423768_._3_._peg_._20 or 1423768_._3_._peg_._813

2. (R)-Lactate:NAD+ oxidoreductase (rxn00500_c), EC 1.1.1.28
   NAD + D-Lactate <=> NADH + Pyruvate + H+  (cytosol)
   Genes: (1423768_._3_._peg_._20 or 1423768_._3_._peg_._813) or (1423768_._3_._peg_._20 or 1423768_._3_._peg_._813)

3. (S)-Lactate:ferricytochrome-c 2-oxidoreductase (rxn00145_c), EC 1.1.2.3
   2 Cytochrome c3+ + L-Lactate <=> Pyruvate + 2 H+ + 2 Cytochrome c2+  (cytosol)
   Genes: 1423768_._3_._peg_._310 or 1423768_._3_._peg_._573

4. phosphate:oxaloacetate carboxy-lyase (adding phosphate;phosphoenolpyruvate-forming) (rxn00251_c), EC 4.1.1.31
   Phosphate + Oxaloacetate + H+ <=> H2O + CO2 + Phosphoenolpyruvate  (cytosol)
   Genes: 1423768_._3_._peg_._1078

5. oxaloacetate carboxy-lyase (pyruvate-forming) (rxn00162_c), EC 1.1.1.38, 1.1.1.40, 4.1.1.112
   Oxaloacetate + H+ => CO2 + Pyruvate  (cytosol)
   Genes: 1423768_._3_._peg_._648

6. (S)-malate:NAD+ oxidoreductase (decarboxylating) (rxn00159_c), EC 1.1.1.38, 1.1.1.39
   NAD + L-Malate => NADH + CO2 + Pyruvate  (cytosol)
   Genes: 1423768_._3_._peg_._1288

7. 2-Oxopropanal:NADP+ oxidoreductase (rxn00150_c), EC 1.2.1.49
   H2O + NADP + 2-Oxopropanal => NADPH + Pyruvate + 2 H+  (cytosol)